One subsystem of Model Exported from COBRA Toolbox (emilpaulitz/PCM), a genome-scale metabolic model of an organism or community that the file does not name: 4 reactions and 2 genes.

- Adenosine 5-triphosphate + Homoserine + 0.216762 prot_G00530 → Adenosine 5-diphosphate + H+, proton + O-Phosphohomoserine in the chloroplast. H-Ser kinase (EC 2.7.1.39), encoded by ATIshikawa_2G17550.
- 5-Methyltetrahydropteroyltri-L-glutamate + Homocysteine + 35.1565 prot_G01410 → L-Methionine + Tetrahydropteroyltri-L-glutamate in the chloroplast. 5-Methyltetrahydropteroyltri-L-glutamate:L-homocysteine S-methyltransferase (EC 2.1.1.14), encoded by ATIshikawa_5G28410.
- Dehydroalanine + 0.44695 prot_standard → 2-Iminopropanoate in the chloroplast. R11100 (EC 4.1.99.1, 4.1.99.2, 4.3.1.17, 4.3.3.8), no gene assigned. Evidence and GPR from Uniprot or BRENDA
- H2O, water + 2-Iminopropanoate + 0.44695 prot_standard → Pyruvate + Ammonia in the chloroplast. 2-iminopropanoate aminohydrolase (EC 3.5.99.10, 4.1.99.1, 4.1.99.2, 4.3.1.17), no gene assigned. Evidence and GPR from Uniprot or BRENDA

Subsystem: MetaCyc:L-methionine biosynthesis II